iIT341 (opencobra/m_model_collection): Fatty acid synthesis
Organism: Helicobacter pylori 26695
4 reactions and 5 genes.
The model file names no subsystems; reactions are grouped by the subsystem or pathway that their identifiers have in BiGG, VMH, KEGG or MetaCyc, so a group may be only a fragment of its pathway.

1. Fatty acid biosynthesis (n-C18:0) (C180SN)
   Acetoacetyl-ACP + 16 NADPH + 23 H+ + 7 Malonyl-[acyl-carrier protein] → 8 H2O + 7 CO2 + Octadecanoyl-ACP (n-C18:0ACP) + 16 NADP+ + 7 acyl carrier protein  (cytosol)
   Genes: HP0561 and HP1376 and HP0558 and HP0195

2. C190cSN
   cis-octadec-11-enoyl-[acyl-carrier protein] (n-C18:1) + S-Adenosyl-L-methionine → H+ + 19 carbon cyclopropane-ACP + S-Adenosyl-L-homocysteine  (cytosol)
   Genes: HP0416 or (HP1376 and HP0561 and HP0558 and HP0195)

3. 3-hydroxy-palmetoyl-ACP synthesis (KAS_HP)
   NADPH + 2 H+ + Myristoyl-ACP (n-C14:0ACP) + Malonyl-[acyl-carrier protein] → R-3-hydroxypalmitoyl-[acyl-carrier protein] + CO2 + NADP+ + acyl carrier protein  (cytosol)

4. 3-hydroxy-octadecanoyl-ACP synthesis (KAS_HP2)
   NADPH + 2 H+ + Palmitoyl-ACP (n-C16:0ACP) + Malonyl-[acyl-carrier protein] → CO2 + acyl carrier protein + (R)-3-Hydroxyoctadecanoyl-[acyl-carrier protein] + NADP+  (cytosol)
   Genes: HP0561 and HP1376 and HP0558 and HP0195